Glutathione metabolism in Aeromonas veronii (strain B565)
Subsystem of Path2Models BMID000000140657, a genome-scale metabolic model of Aeromonas veronii (strain B565). It holds 17 reactions and 30 genes.
The model assigns no subsystems; reactions are grouped by the KEGG pathway of their KEGG reaction, so a group may be only a fragment of its pathway. Arrows are two-way because the pipeline did not curate directions.

1. L-ornithine carboxy-lyase (putrescine-forming) (MNXR3986_i), EC 4.1.1.17
   H(+) + L-ornithinium(1+) <=> putrescine + CO(2)  (intracellular)
   Genes: B565_2942 or B565_3788 or MetaCyc_GHKF_3030_MONOMER or MetaCyc_GHKF_3912_MONOMER

2. Isocitrate:NADP+ oxidoreductase (decarboxylating) (MNXR31729_i), EC 1.1.1.42
   CO(2) + 2-oxoglutarate + NADPH <=> NADP(+) + isocitrate(3-)  (intracellular)
   Genes: B565_1369 or B565_3077

3. glutathione:NADP+ oxidoreductase (MNXR2826_i), EC 1.6.4.2, 1.8.1.7
   H(+) + glutathione disulfide(2-) + NADPH <=> NADP(+) + 2 glutathione  (intracellular)
   Genes: B565_0017 or MetaCyc_GHKF_17_MONOMER

4. glutathione:hydrogen-peroxide oxidoreductase (MNXR2828_i), EC 1.11.1.9
   hydrogen peroxide + 2 glutathione <=> glutathione disulfide(2-) + 2 H2O  (intracellular)
   Genes: B565_2247 or B565_3521 or MetaCyc_GHKF_2321_MONOMER or MetaCyc_GHKF_2943_MONOMER or MetaCyc_GHKF_3620_MONOMER

5. glutathione:lipid-hydroperoxide oxidoreductase (MNXR59453_i), EC 1.11.1.12
   lipid + glutathione disulfide(2-) + 2 H2O <=> alkyl hydroperoxide + 2 glutathione  (intracellular)
   Genes: MetaCyc_GHKF_2943_MONOMER or MetaCyc_GHKF_3620_MONOMER

6. gamma-L-glutamyl-L-cysteine:glycine ligase (ADP-forming) (MNXR2832_i), EC 6.3.2.3
   H(+) + glutathione + ADP + phosphate <=> glycine + ATP + L-gamma-glutamyl-L-cysteinate(1-)  (intracellular)
   Genes: B565_3027 or MetaCyc_GHKF_3526_MONOMER

7. L-glutamate:L-cysteine gamma-ligase (ADP-forming) (MNXR32879_i), EC 6.3.2.2
   H(+) + L-gamma-glutamyl-L-cysteinate(1-) + ADP + phosphate <=> ATP + L-cysteine zwitterion + L-glutamate  (intracellular)
   Genes: B565_3427 or MetaCyc_GHKF_3526_MONOMER

8. L-cysteinylglycine dipeptidase (MNXR718_i), EC 3.4.11.1, 3.4.11.2, 3.4.11.23, 3.4.13.-, 3.4.13.18, 3.4.13.3
   H2O + L-cysteinylglycine <=> glycine + L-cysteine zwitterion  (intracellular)
   Genes: B565_1956 or B565_0261 or B565_1712 or B565_2373 or B565_2374 or B565_3292 or MetaCyc_GHKF_2026_MONOMER

9. R04951 (MNXR15854_i), EC 3.4.11.1, 3.4.11.2, 3.4.11.23, 3.4.13.-
   H2O + R-S-Cysteinylglycine <=> S-alkyl-L-cysteine + glycine  (intracellular)
   Genes: B565_1956 or B565_0261 or B565_1712 or B565_2373 or B565_2374 or B565_3292

10. (5-Glutamyl)-peptide:amino-acid 5-glutamyltransferase (MNXR48635_i), EC 2.3.2.2
   H2O + R-S-Glutathione <=> H(+) + R-S-Cysteinylglycine + L-glutamate  (intracellular)
   Genes: B565_2865

11. glutathione gamma-glutamylaminopeptidase (MNXR31648_i), EC 2.3.2.2, 3.4.11.4, 3.4.19.13
   H2O + glutathione <=> L-cysteinylglycine + L-glutamate  (intracellular)
   Genes: B565_2865

12. glutathione:L-amino-acid 5-glutamyltransferase (MNXR54737_i), EC 2.3.2.2
   H(+) + an L-amino acid + glutathione <=> 5-L-glutamyl amino acid + L-cysteinylglycine  (intracellular)
   Genes: B565_2865 or MetaCyc_GHKF_2952_MONOMER

13. (5-L-Glutamyl)-L-amino-acid 5-glutamyltransferase (cyclizing) (MNXR54280_i), EC 2.3.2.4
   H(+) + an L-amino acid + 5-oxo-L-prolinate <=> 5-L-glutamyl amino acid  (intracellular)

14. 5-oxo-L-proline amidohydrolase (ATP-hydrolysing) (MNXR33124_i), EC 3.5.2.9
   2 H2O + ATP + 5-oxo-L-prolinate <=> H(+) + ADP + L-glutamate + phosphate  (intracellular)

15. RX:glutathione R-transferase (MNXR51629_i), EC 2.5.1.18
   hexyl group + R-S-Glutathione <=> glutathione + RX  (intracellular)
   Genes: B565_1151 or B565_1471 or B565_1933 or B565_2992

16. D-glucose-6-phosphate:NADP+ 1-oxidoreductase (MNXR2456_i), EC 1.1.1.49
   H(+) + 6-O-phosphono-D-glucono-1,5-lactone + NADPH <=> NADP(+) + beta-D-glucose 6-phosphate(2-)  (intracellular)

17. 6-phospho-D-gluconate:NADP+ 2-oxidoreductase (decarboxylating) (MNXR2793_i), EC 1.1.1.-, 1.1.1.44
   CO(2) + D-ribulose 5-phosphate(2-) + NADPH <=> 6-phosphonatooxy-D-gluconate + NADP(+)  (intracellular)
   Genes: MetaCyc_GHKF_549_MONOMER

Genes: B565_2942, B565_3788, MetaCyc_GHKF_3030_MONOMER, MetaCyc_GHKF_3912_MONOMER, B565_1956, B565_0261, B565_1712, B565_2373, B565_2374, B565_3292, B565_2865, B565_2247, B565_3521, MetaCyc_GHKF_2321_MONOMER, MetaCyc_GHKF_2943_MONOMER, MetaCyc_GHKF_3620_MONOMER, B565_1369, B565_3077, B565_3027, MetaCyc_GHKF_3526_MONOMER, B565_3427, MetaCyc_GHKF_2026_MONOMER, MetaCyc_GHKF_2952_MONOMER, B565_1151, B565_1471, B565_1933, B565_2992, B565_0017, MetaCyc_GHKF_17_MONOMER, MetaCyc_GHKF_549_MONOMER